SRR9275233.asm1 (Gibbons-Lab/2021_microbiome_course_data): Lipid Metabolism
Organism: an organism or community that the file does not name
11 reactions and 8 genes.
The model file names no subsystems; reactions are grouped by the subsystem or pathway that their identifiers have in BiGG, VMH, KEGG or MetaCyc, so a group may be only a fragment of its pathway.

- (S)-3-Methyl-2-oxopentanoate + H+ + Lipoamide -> S-(2-Methylbutanoyl)-dihydrolipoamide + CO2 in the cytosol. 3-Methyl-2-oxopentanoate:lipoamide oxidoreductase(decarboxylating and acceptor-2-methylpropanoylating) (EC 1.2.4.4), encoded by k141_252_2. MetaNetX MNXR94911.
- S-(2-Methylbutanoyl)-dihydrolipoamide + CoA <-> 2-Methylbutanoyl-CoA + Dihydrolipoamide in the cytosol. S-2-methylbutanoyl-CoA enzyme N6-dihydrolipoyllysine, encoded by k141_252_3.
- Dihydrolipoamide + Isobutyryl-CoA <-> S-(2-Methylpropanoyl)-dihydrolipoamide + CoA + H+ in the cytosol. 2-methylpropanoyl-CoA enzyme N6-dihydrolipoyllysine, encoded by k141_252_3.
- Dihydroxyacetone phosphate + H2O -> Dihydroxyacetone + Phosphate in the cytosol. Alkaline phosphatase, encoded by k141_185_75.
- 3-Methyl-2-oxobutanoate + Lipoamide -> S-(2-Methylpropanoyl)-dihydrolipoamide + CO2 in the cytosol. BKDA2, encoded by k141_252_2.
- ATP + (R)-Glycerate -> 3-Phospho-D-glycerate + ADP + H+ in the cytosol. Glycerate kinase, encoded by k141_15_6.
- Sn-Glycero-3-phosphocholine + H2O -> Choline + Glycerol 3-phosphate + H+ in the extracellular space. Glycerophosphodiester phosphodiesterase (Glycerophosphocholine), encoded by k141_28_55 or k141_73_9 or k141_85_16.
- Glycerophosphoglycerol + H2O -> Glycerol 3-phosphate + Glycerol + H+ in the extracellular space. Glycerophosphodiester phosphodiesterase (Glycerophosphoethanolamine), encoded by k141_28_55 or k141_73_9 or k141_85_16.
- Glycerophosphoserine + H2O -> Glycerol 3-phosphate + H+ + L-Serine in the extracellular space. Glycerophosphodiester phosphodiesterase (Glycerophosphoserine), encoded by k141_28_55 or k141_73_9 or k141_85_16.
- Glycerophosphoglycerol [extracellular space] + H2O [cytosol] -> Glycerol 3-phosphate [cytosol] + Glycerol [cytosol] + H+ [cytosol]. Glycerophosphodiester phosphodiesterase (Glycerophosphoglycerol), encoded by k141_28_55 or k141_73_9 or k141_85_16.
- H2O + NAD+ <-> AMP + NMN + 2 H+ in the cytosol. NAD diphosphatase, peroxisomal, encoded by k141_151_2.